# De Novo Triacylglycerol Biosynthesis TG(14:0/22:4(7Z,10Z,13Z,16Z)/14:1(9Z)) (PW169241)

Organism: Rattus norvegicus
Category: Metabolic
Propagated by homology from PW017589

## Reactions among these elements
1. Dihydroxyacetone phosphate + NADH => Glycerol 3-phosphate + NAD; catalyst: Glycerol-3-phosphate dehydrogenase [NAD(+)], cytoplasmic
2. Tetradecanoyl-CoA  + Glycerol 3-phosphate => Coenzyme A + LysoPA(14:0/0:0); catalyst: Glycerol-3-phosphate acyltransferase (Gpat2), glycerol-3-phosphate acyltransferase
3. LysoPA(14:0/0:0) + Adrenoyl-CoA => Coenzyme A + PA(14:0/22:4(7Z,10Z,13Z,16Z)); catalyst: 1-Acyl-sn-glycerol-3-phosphate acyltransferase
4. PA(14:0/22:4(7Z,10Z,13Z,16Z)) + Water => DG(14:0/22:4(7Z,10Z,13Z,16Z)/0:0) + Phosphate; catalyst: Phosphatidate phosphatase
5. DG(14:0/22:4(7Z,10Z,13Z,16Z)/0:0) + Myristoleoyl-CoA => TG(14:0/22:4(7Z,10Z,13Z,16Z)/14:1(9Z)) + Coenzyme A; catalyst: Diacylglycerol O-acyltransferase

## Proteins
Glycerol-3-phosphate dehydrogenase [NAD(+)], cytoplasmic (Gpd1, Q5I0F4)

## Metabolites
Adrenoyl-CoA; Coenzyme A; DG(14:0/22:4(7Z,10Z,13Z,16Z)/0:0); Dihydroxyacetone phosphate; Glycerol 3-phosphate; Hydrogen Ion; LysoPA(14:0/0:0); Myristoleoyl-CoA; NAD; NADH; PA(14:0/22:4(7Z,10Z,13Z,16Z)); Phosphate; Tetradecanoyl-CoA ; TG(14:0/22:4(7Z,10Z,13Z,16Z)/14:1(9Z)); Water

## Description
A triglyceride (TG, triacylglycerol, TAG, or triacylglyceride) is an ester derived from glycerol and three fatty acids. Triglycerides are the main constituents of body fat in humans and other animals, as well as vegetable fat. They are also present in the blood to enable the bidirectional transference of adipose fat and blood glucose from the liver, and are a major component of human skin oils. (Wikipedia) De novo biosynthesis of triglycerides is also known as the phosphatidic acid pathway, and it is mainly associated with the liver and adipose tissue. All membrane-localized enzymes are coloured dark green in the image. First, dihydroxyacetone phosphate (or glycerone phosphate) from glycolysis is used by the cytosolic enzyme glycerol-3-phosphate dehydrogenase [NAD(+)] to synthesize sn-glycerol 3-phosphate. Second, the mitochondrial outer membrane enzyme glycerol-3-phosphate acyltransferase esterifies an acyl-group to the sn-1 position of sn-glycerol 3-phosphate to form 1-acyl-sn-glycerol 3-phosphate (lysophosphatidic acid or LPA). The next three steps are localized to the endoplasmic reticulum membrane. The enzyme 1-acyl-sn-glycerol-3-phosphate acyltransferase converts LPA into phosphatidic acid (1,2-diacyl-sn-glycerol 3-phosphate) by esterifying an acyl-group to the sn-2 position of the glycerol backbone. Next, magnesium-dependent phosphatidate phosphatase catalyzes the conversion of phosphatidic acid into diacylglycerol. Last, the enzyme diacylglycerol O-acyltransferase synthesizes triacylglycerol from diacylglycerol and a fatty acyl-CoA.